Pathway: Exopolysaccharide biosynthesis - Aeromonas hydrophila AH10
KEGG pathway ahi00543
Organism: Aeromonas hydrophila AH10 (Prokaryotes > Bacteria > other Gammaproteobacteria > Aeromonas)
Derived from the reference map by orthology, which does not show that the pathway is active here.
Class: Metabolism > Glycan biosynthesis and metabolism

Extracellular polysaccharides or exopolysaccharides (EPS) are diverse macromolecules synthesized by microorganisms and secreted into the surrounding environment. Major parts of biofilms for bacterial communities are formed by exopolysaccharides, such as colonic acid, alginate, Psl polysaccharide, poly-N-acetyl-glucosamine and vibrio polysaccharide. Other examples of EPSs include amylovoran and stewartan in plant-pathogenic bacteria, as well as industrially used xanthan.

Genes:
  cysE (VU14_21525): serine acetyltransferase [K00640; EC 2.3.1.30]
